One subsystem of Path2Models BMID000000140769, a genome-scale metabolic model of Shigella flexneri 2a str. 2457T: 1 reaction and 2 genes.
The model assigns no subsystems; reactions are grouped by the KEGG pathway of their KEGG reaction, so a group may be only a fragment of its pathway. Arrows are two-way because the pipeline did not curate directions.

1. FMNH2:NAD+ oxidoreductase, EC 1.5.1.-, 1.5.1.29, 1.5.1.39, 1.5.1.41, 1.5.1.42
   2 H(+) + NADH(2-) + flavin mononucleotide ⇌ FMNH2 + NAD(+)  (intracellular)
   Genes: S3832 or S1001

Subsystem: Biosynthesis of type II polyketide products